Path2Models BMID000000142706: Phosphonate and phosphinate metabolism
Organism: Lactococcus lactis subsp. lactis (strain CV56)
2 reactions and 2 genes.
The model assigns no subsystems; reactions are grouped by the KEGG pathway of their KEGG reaction, so a group may be only a fragment of its pathway. Arrows are two-way because the pipeline did not curate directions.

1. Phosphonoacetate phosphonohydrolase, EC 3.11.1.2
   H2O + hydrogen phosphonatoacetate(2-) <=> H(+) + acetate + phosphate  (intracellular)
   Genes: CVCAS_2331

2. acetyl-CoA:demethylphosphinothricin N-acetyltransferase, EC 2.3.1.-
   H(+) + CoA + N-acetyl demethylphosphinothricin <=> acetyl-CoA(4-) + demethyl-phosphinothricin  (intracellular)
   Genes: CVCAS_1709

Genes: CVCAS_2331, CVCAS_1709